One subsystem of SRR9222308.asm1 (Gibbons-Lab/2021_microbiome_course_data), a genome-scale metabolic model of an organism or community that the file does not name: 33 reactions.
The model file names no subsystems; reactions are grouped by the subsystem or pathway that their identifiers have in BiGG, VMH, KEGG or MetaCyc, so a group may be only a fragment of its pathway.

1. 1,4-alpha-D-glucan transport via diffusion (extracellular to periplasm) irreversible, EC 2.4.1.161
   1,4-alpha-D-glucan [extracellular space] -> 1,4-alpha-D-glucan [periplasm]
   MetaNetX MNXR94694

2. 2 5 diketo D gluconate transport via diffusion  extracellular to periplasm
   2,5-diketo-D-gluconate [extracellular space] <-> 2,5-diketo-D-gluconate [periplasm]

3. P-aminobenzoyl glutamate transport via diffusion (extracellular to periplasm)
   4-aminobenzoyl-glutamate [extracellular space] <-> 4-aminobenzoyl-glutamate [periplasm]

4. Ai2 transport, outer membrane
   (2R,4S)-2-methyl-2,3,3,4-tetrahydroxytetrahydrofuran [extracellular space] <-> (2R,4S)-2-methyl-2,3,3,4-tetrahydroxytetrahydrofuran [periplasm]

5. L Alaninylhistidine transport via diffusion  extracellular to periplasm
   L alaninylhistidine [extracellular space] <-> L alaninylhistidine [periplasm]

6. L Alaninylleucine transport via diffusion  extracellular to periplasm
   L alaninylleucine [extracellular space] <-> L alaninylleucine [periplasm]

7. L Alaninylthreonine transport via diffusion  extracellular to periplasm
   L alaninylthreonine [extracellular space] <-> L alaninylthreonine [periplasm]

8. L Alaninyltryptophan transport via diffusion  extracellular to periplasm
   L alaninyltryptophan [extracellular space] <-> L alaninyltryptophan [periplasm]

9. Benzoate transport via diffusion (extracellular to periplasm)
   Benzoate [extracellular space] <-> Benzoate [periplasm]
   Rhea 32811, 32812; MetaNetX MNXR96370

10. L Carnosine transport via diffusion  extracellular to periplasm
   L-Carnosine [extracellular space] <-> L-Carnosine [periplasm]

11. Co transport via diffusion (extracellular to periplasm)
   Carbon monoxide [extracellular space] <-> Carbon monoxide [periplasm]
   Genes: none (spontaneous)
   MetaNetX MNXR96863

12. Creatine transport via diffusion  extracellular to periplasm
   Creatine cytosol [extracellular space] <-> Creatine cytosol [periplasm]

13. FAD transport, outer membrane
   FAD [periplasm] <-> FAD [extracellular space]

14. Ferric-dicitrate transport via ton system (extracellular)
   Fe(III)dicitrate [extracellular space] + H+ [periplasm] -> Fe(III)dicitrate [periplasm] + H+ [cytosol]
   MetaNetX MNXR99509

15. Fe-enterobactin transport via ton system (extracellular)
   Fe-enterobactin [extracellular space] + H+ [periplasm] -> Fe-enterobactin [periplasm] + H+ [cytosol]
   MetaNetX MNXR99549

16. FMN transport, outer membrane
   FMN C17H19N4O9P [periplasm] <-> FMN C17H19N4O9P [extracellular space]

17. L Glycinylglutamine transport via diffusion  extracellular to periplasm
   L glycinylglutamine [extracellular space] <-> L glycinylglutamine [periplasm]

18. L Histidinylglycine transport via diffusion  extracellular to periplasm
   L glycinylglutamate [extracellular space] <-> L glycinylglutamate [periplasm]

19. L Glycinylglycine transport via diffusion  extracellular to periplasm
   Glycylglycine [extracellular space] <-> Glycylglycine [periplasm]

20. L Glycinylmethionine transport via diffusion  extracellular to periplasm
   L Glycinylmethionine [extracellular space] <-> L Glycinylmethionine [periplasm]

21. L GlyPhe transport via diffusion  extracellular to periplasm
   Glycylphenylalanine [extracellular space] <-> Glycylphenylalanine [periplasm]

22. L Glycinylserine transport via diffusion  extracellular to periplasm
   L glycinylserine [extracellular space] <-> L glycinylserine [periplasm]

23. Bicarbonate transport via diffusion (extracellular to periplasm)
   Bicarbonate [extracellular space] <-> Bicarbonate [periplasm]
   Rhea 28695, 28696; MetaNetX MNXR100484

24. L Histidinylglycine transport via diffusion  extracellular to periplasm
   L histidinylglycine [extracellular space] <-> L histidinylglycine [periplasm]

25. L Histidinylhistidine transport via diffusion  extracellular to periplasm
   L histidinylhistidine [extracellular space] <-> L histidinylhistidine [periplasm]

26. Indole 3 acetate transport  exterior
   Indole 3 acetate [periplasm] <-> Indole 3 acetate [extracellular space]

27. Leucylleucine transport via diffusion  extracellular to periplasm
   Leucylleucine [extracellular space] <-> Leucylleucine [periplasm]

28. MaltoseMaltotriose transport via diffusion (extracellular to periplasm) irreversible
   Maltose [extracellular space] -> Maltose [periplasm]
   Rhea 33171, 33172; MetaNetX MNXR101364

29. Cytosine transport in via diffusion
   5-Methylcytosine [extracellular space] <-> 5-Methylcytosine [periplasm]

30. Nitrogen exchange, diffusion (extra-organism to periplasm)
   Nitrogen [extracellular space] <-> Nitrogen [periplasm]
   MetaNetX MNXR101799

31. Salmochelin S4 Fe III transport via ton system extracellular
   H+ [periplasm] + Salmochelin-S4-Fe-III [extracellular space] -> H+ [cytosol] + Salmochelin-S4-Fe-III [periplasm]
   MetaNetX MNXR104258

32. Trinitrotoluene transport via diffusion  extracellular to periplasm  irreversible
   2 4 6 Trinitrotoluene [extracellular space] -> 2 4 6 Trinitrotoluene [periplasm]

33. Uridine transport via diffusion (extracellular to periplasm)
   Uridine [extracellular space] <-> Uridine [periplasm]
   MetaNetX MNXR105165

Subsystem: Transport, Outer Membrane